Pathway: Fatty acid metabolism - Dermacentor albipictus (winter tick) (part 1 of 2)
KEGG pathway dalb01212
Organism: Dermacentor albipictus (winter tick) (Eukaryotes > Animals > other Arthropods > Chelicerates)
Derived from the reference map by orthology, which does not show that the pathway is active here.
Class: Pathway map

Fatty acid biosynthesis, elongation (module M00083, complete in this genome)
1. Acetyl-[acyl-carrier protein] + Malonyl-[acyl-carrier protein] => Acetoacetyl-[acp]. Acetyl-[acyl-carrier protein] + Malonyl-[acyl-carrier protein] <=> Acetoacetyl-[acp] + CO2 + Acyl-carrier protein (R04355, EC 2.3.1.179, 2.3.1.85). Catalysed by fatty acid synthase, animal type: 135901498, 135909727, 135910184, 135910185, 135910195, 135916602, 135916603, 135920126, 135921635, FASN1 (139048831), 139048833, 139048843, 139049280, 139049284, 139049287, 139055911; 3-oxoacyl-[acyl-carrier-protein] synthase II: 135911643.
2. Acetoacetyl-[acp] => (3R)-3-Hydroxybutanoyl-[acyl-carrier protein]. (3R)-3-Hydroxybutanoyl-[acyl-carrier protein] + NADP+ <=> Acetoacetyl-[acp] + NADPH + H+ (R04533, EC 2.3.1.85, 1.1.1.-). Catalysed by fatty acid synthase, animal type: 135901498, 135909727, 135910184, 135910185, 135910195, 135916602, 135916603, 135920126, 135921635, FASN1, 139048833, 139048843, 139049280, 139049284, 139049287, 139055911; carbonyl reductase 4 / 3-oxoacyl-[acyl-carrier protein] reductase beta subunit: 135907796.
3. (3R)-3-Hydroxybutanoyl-[acyl-carrier protein] => But-2-enoyl-[acyl-carrier protein]. (3R)-3-Hydroxybutanoyl-[acyl-carrier protein] <=> But-2-enoyl-[acyl-carrier protein] + H2O (R04428, EC 2.3.1.85, 4.2.1.-). Catalysed by fatty acid synthase, animal type: 135901498, 135909727, 135910184, 135910185, 135910195, 135916602, 135916603, 135920126, 135921635, FASN1, 139048833, 139048843, 139049280, 139049284, 139049287, 139055911; 3-hydroxyacyl-thioester dehydratase, animal type: 139047701.
4. But-2-enoyl-[acyl-carrier protein] => Butyryl-[acp]. Butyryl-[acp] + NADP+ <=> But-2-enoyl-[acyl-carrier protein] + NADPH + H+ (R04430, EC 2.3.1.85, 1.3.1.-). Catalysed by fatty acid synthase, animal type: 135901498, 135909727, 135910184, 135910185, 135910195, 135916602, 135916603, 135920126, 135921635, FASN1, 139048833, 139048843, 139049280, 139049284, 139049287, 139055911; mitochondrial enoyl-[acyl-carrier protein] reductase / trans-2-enoyl-CoA reductase: 139060065, 139060066.
5. Butyryl-[acp] + Malonyl-[acyl-carrier protein] => 3-Oxohexanoyl-[acp]. Butyryl-[acp] + Malonyl-[acyl-carrier protein] <=> 3-Oxohexanoyl-[acp] + CO2 + Acyl-carrier protein (R04952, EC 2.3.1.179, 2.3.1.85). Catalysed by fatty acid synthase, animal type: 135901498, 135909727, 135910184, 135910185, 135910195, 135916602, 135916603, 135920126, 135921635, FASN1, 139048833, 139048843, 139049280, 139049284, 139049287, 139055911; 3-oxoacyl-[acyl-carrier-protein] synthase II: 135911643.
6. 3-Oxohexanoyl-[acp] => (3R)-3-Hydroxyhexanoyl-[acyl-carrier protein]. (3R)-3-Hydroxyhexanoyl-[acyl-carrier protein] + NADP+ <=> 3-Oxohexanoyl-[acp] + NADPH + H+ (R04953, EC 2.3.1.85, 1.1.1.-). Catalysed by fatty acid synthase, animal type: 135901498, 135909727, 135910184, 135910185, 135910195, 135916602, 135916603, 135920126, 135921635, FASN1, 139048833, 139048843, 139049280, 139049284, 139049287, 139055911; carbonyl reductase 4 / 3-oxoacyl-[acyl-carrier protein] reductase beta subunit: 135907796.
7. (3R)-3-Hydroxyhexanoyl-[acyl-carrier protein] => trans-Hex-2-enoyl-[acp]. (3R)-3-Hydroxyhexanoyl-[acyl-carrier protein] <=> trans-Hex-2-enoyl-[acp] + H2O (R04954, EC 2.3.1.85, 4.2.1.-). Catalysed by fatty acid synthase, animal type: 135901498, 135909727, 135910184, 135910185, 135910195, 135916602, 135916603, 135920126, 135921635, FASN1, 139048833, 139048843, 139049280, 139049284, 139049287, 139055911; 3-hydroxyacyl-thioester dehydratase, animal type: 139047701.
8. trans-Hex-2-enoyl-[acp] => Hexanoyl-[acp]. Hexanoyl-[acp] + NADP+ <=> trans-Hex-2-enoyl-[acp] + NADPH + H+ (R04956, EC 2.3.1.85, 1.3.1.-). Catalysed by fatty acid synthase, animal type: 135901498, 135909727, 135910184, 135910185, 135910195, 135916602, 135916603, 135920126, 135921635, FASN1, 139048833, 139048843, 139049280, 139049284, 139049287, 139055911; mitochondrial enoyl-[acyl-carrier protein] reductase / trans-2-enoyl-CoA reductase: 139060065, 139060066.
9. Hexanoyl-[acp] + Malonyl-[acyl-carrier protein] => 3-Oxooctanoyl-[acp]. Hexanoyl-[acp] + Malonyl-[acyl-carrier protein] <=> 3-Oxooctanoyl-[acp] + CO2 + Acyl-carrier protein (R04957, EC 2.3.1.179, 2.3.1.85). Catalysed by fatty acid synthase, animal type: 135901498, 135909727, 135910184, 135910185, 135910195, 135916602, 135916603, 135920126, 135921635, FASN1, 139048833, 139048843, 139049280, 139049284, 139049287, 139055911; 3-oxoacyl-[acyl-carrier-protein] synthase II: 135911643.
10. 3-Oxooctanoyl-[acp] => (3R)-3-Hydroxyoctanoyl-[acyl-carrier protein]. (3R)-3-Hydroxyoctanoyl-[acyl-carrier protein] + NADP+ <=> 3-Oxooctanoyl-[acp] + NADPH + H+ (R04536, EC 2.3.1.85, 1.1.1.-). Catalysed by fatty acid synthase, animal type: 135901498, 135909727, 135910184, 135910185, 135910195, 135916602, 135916603, 135920126, 135921635, FASN1, 139048833, 139048843, 139049280, 139049284, 139049287, 139055911; carbonyl reductase 4 / 3-oxoacyl-[acyl-carrier protein] reductase beta subunit: 135907796.
11. (3R)-3-Hydroxyoctanoyl-[acyl-carrier protein] => trans-Oct-2-enoyl-[acp]. (3R)-3-Hydroxyoctanoyl-[acyl-carrier protein] <=> trans-Oct-2-enoyl-[acp] + H2O (R04537, EC 2.3.1.85, 4.2.1.-). Catalysed by fatty acid synthase, animal type: 135901498, 135909727, 135910184, 135910185, 135910195, 135916602, 135916603, 135920126, 135921635, FASN1, 139048833, 139048843, 139049280, 139049284, 139049287, 139055911; 3-hydroxyacyl-thioester dehydratase, animal type: 139047701.
12. trans-Oct-2-enoyl-[acp] => Octanoyl-[acp]. Octanoyl-[acp] + NADP+ <=> trans-Oct-2-enoyl-[acp] + NADPH + H+ (R04959, EC 2.3.1.85, 1.3.1.-). Catalysed by fatty acid synthase, animal type: 135901498, 135909727, 135910184, 135910185, 135910195, 135916602, 135916603, 135920126, 135921635, FASN1, 139048833, 139048843, 139049280, 139049284, 139049287, 139055911; mitochondrial enoyl-[acyl-carrier protein] reductase / trans-2-enoyl-CoA reductase: 139060065, 139060066.
13. Octanoyl-[acp] + Malonyl-[acyl-carrier protein] => 3-Oxodecanoyl-[acp]. Octanoyl-[acp] + Malonyl-[acyl-carrier protein] <=> 3-Oxodecanoyl-[acp] + CO2 + Acyl-carrier protein (R04960, EC 2.3.1.179, 2.3.1.85). Catalysed by fatty acid synthase, animal type: 135901498, 135909727, 135910184, 135910185, 135910195, 135916602, 135916603, 135920126, 135921635, FASN1, 139048833, 139048843, 139049280, 139049284, 139049287, 139055911; 3-oxoacyl-[acyl-carrier-protein] synthase II: 135911643.
14. 3-Oxodecanoyl-[acp] => (3R)-3-Hydroxydecanoyl-[acyl-carrier protein]. (3R)-3-Hydroxydecanoyl-[acyl-carrier protein] + NADP+ <=> 3-Oxodecanoyl-[acp] + NADPH (R04534, EC 2.3.1.85, 1.1.1.-). Catalysed by fatty acid synthase, animal type: 135901498, 135909727, 135910184, 135910185, 135910195, 135916602, 135916603, 135920126, 135921635, FASN1, 139048833, 139048843, 139049280, 139049284, 139049287, 139055911; carbonyl reductase 4 / 3-oxoacyl-[acyl-carrier protein] reductase beta subunit: 135907796.
15. (3R)-3-Hydroxydecanoyl-[acyl-carrier protein] => trans-Dec-2-enoyl-[acp]. (3R)-3-Hydroxydecanoyl-[acyl-carrier protein] <=> trans-Dec-2-enoyl-[acp] + H2O (R04535, EC 2.3.1.85, 4.2.1.-). Catalysed by fatty acid synthase, animal type: 135901498, 135909727, 135910184, 135910185, 135910195, 135916602, 135916603, 135920126, 135921635, FASN1, 139048833, 139048843, 139049280, 139049284, 139049287, 139055911; 3-hydroxyacyl-thioester dehydratase, animal type: 139047701.
16. trans-Dec-2-enoyl-[acp] => Decanoyl-[acp]. Decanoyl-[acp] + NADP+ <=> trans-Dec-2-enoyl-[acp] + NADPH + H+ (R04962, EC 2.3.1.85, 1.3.1.-). Catalysed by fatty acid synthase, animal type: 135901498, 135909727, 135910184, 135910185, 135910195, 135916602, 135916603, 135920126, 135921635, FASN1, 139048833, 139048843, 139049280, 139049284, 139049287, 139055911; mitochondrial enoyl-[acyl-carrier protein] reductase / trans-2-enoyl-CoA reductase: 139060065, 139060066.
17. Decanoyl-[acp] + Malonyl-[acyl-carrier protein] => 3-Oxododecanoyl-[acp]. Decanoyl-[acp] + Malonyl-[acyl-carrier protein] <=> 3-Oxododecanoyl-[acp] + CO2 + Acyl-carrier protein (R04963, EC 2.3.1.179, 2.3.1.85). Catalysed by fatty acid synthase, animal type: 135901498, 135909727, 135910184, 135910185, 135910195, 135916602, 135916603, 135920126, 135921635, FASN1, 139048833, 139048843, 139049280, 139049284, 139049287, 139055911; 3-oxoacyl-[acyl-carrier-protein] synthase II: 135911643.
18. 3-Oxododecanoyl-[acp] => (3R)-3-Hydroxydodecanoyl-[acyl-carrier protein]. (3R)-3-Hydroxydodecanoyl-[acyl-carrier protein] + NADP+ <=> 3-Oxododecanoyl-[acp] + NADPH + H+ (R04964, EC 2.3.1.85, 1.1.1.-). Catalysed by fatty acid synthase, animal type: 135901498, 135909727, 135910184, 135910185, 135910195, 135916602, 135916603, 135920126, 135921635, FASN1, 139048833, 139048843, 139049280, 139049284, 139049287, 139055911; carbonyl reductase 4 / 3-oxoacyl-[acyl-carrier protein] reductase beta subunit: 135907796.
19. (3R)-3-Hydroxydodecanoyl-[acyl-carrier protein] => trans-Dodec-2-enoyl-[acp]. (3R)-3-Hydroxydodecanoyl-[acyl-carrier protein] <=> trans-Dodec-2-enoyl-[acp] + H2O (R04965, EC 2.3.1.85, 4.2.1.-). Catalysed by fatty acid synthase, animal type: 135901498, 135909727, 135910184, 135910185, 135910195, 135916602, 135916603, 135920126, 135921635, FASN1, 139048833, 139048843, 139049280, 139049284, 139049287, 139055911; 3-hydroxyacyl-thioester dehydratase, animal type: 139047701.
20. trans-Dodec-2-enoyl-[acp] => Dodecanoyl-[acyl-carrier protein]. Dodecanoyl-[acyl-carrier protein] + NADP+ <=> trans-Dodec-2-enoyl-[acp] + NADPH + H+ (R04725, EC 2.3.1.85, 1.3.1.-). Catalysed by fatty acid synthase, animal type: 135901498, 135909727, 135910184, 135910185, 135910195, 135916602, 135916603, 135920126, 135921635, FASN1, 139048833, 139048843, 139049280, 139049284, 139049287, 139055911; mitochondrial enoyl-[acyl-carrier protein] reductase / trans-2-enoyl-CoA reductase: 139060065, 139060066.
21. Dodecanoyl-[acyl-carrier protein] + Malonyl-[acyl-carrier protein] => 3-Oxotetradecanoyl-[acp]. Dodecanoyl-[acyl-carrier protein] + Malonyl-[acyl-carrier protein] <=> 3-Oxotetradecanoyl-[acp] + CO2 + Acyl-carrier protein (R04726, EC 2.3.1.179, 2.3.1.85). Catalysed by fatty acid synthase, animal type: 135901498, 135909727, 135910184, 135910185, 135910195, 135916602, 135916603, 135920126, 135921635, FASN1, 139048833, 139048843, 139049280, 139049284, 139049287, 139055911; 3-oxoacyl-[acyl-carrier-protein] synthase II: 135911643.
22. 3-Oxotetradecanoyl-[acp] => (3R)-3-Hydroxytetradecanoyl-[acyl-carrier protein]. (3R)-3-Hydroxytetradecanoyl-[acyl-carrier protein] + NADP+ <=> 3-Oxotetradecanoyl-[acp] + NADPH + H+ (R04566, EC 2.3.1.85, 1.1.1.-). Catalysed by fatty acid synthase, animal type: 135901498, 135909727, 135910184, 135910185, 135910195, 135916602, 135916603, 135920126, 135921635, FASN1, 139048833, 139048843, 139049280, 139049284, 139049287, 139055911; carbonyl reductase 4 / 3-oxoacyl-[acyl-carrier protein] reductase beta subunit: 135907796.
23. (3R)-3-Hydroxytetradecanoyl-[acyl-carrier protein] => trans-Tetradec-2-enoyl-[acp]. (3R)-3-Hydroxytetradecanoyl-[acyl-carrier protein] <=> trans-Tetradec-2-enoyl-[acp] + H2O (R04568, EC 2.3.1.85, 4.2.1.-). Catalysed by fatty acid synthase, animal type: 135901498, 135909727, 135910184, 135910185, 135910195, 135916602, 135916603, 135920126, 135921635, FASN1, 139048833, 139048843, 139049280, 139049284, 139049287, 139055911; 3-hydroxyacyl-thioester dehydratase, animal type: 139047701.
24. trans-Tetradec-2-enoyl-[acp] => Tetradecanoyl-[acp]. Tetradecanoyl-[acp] + NADP+ <=> trans-Tetradec-2-enoyl-[acp] + NADPH + H+ (R04967, EC 2.3.1.85, 1.3.1.-). Catalysed by fatty acid synthase, animal type: 135901498, 135909727, 135910184, 135910185, 135910195, 135916602, 135916603, 135920126, 135921635, FASN1, 139048833, 139048843, 139049280, 139049284, 139049287, 139055911; mitochondrial enoyl-[acyl-carrier protein] reductase / trans-2-enoyl-CoA reductase: 139060065, 139060066.
25. Tetradecanoyl-[acp] + Malonyl-[acyl-carrier protein] => 3-Oxohexadecanoyl-[acp]. Tetradecanoyl-[acp] + Malonyl-[acyl-carrier protein] <=> 3-Oxohexadecanoyl-[acp] + CO2 + Acyl-carrier protein (R04968, EC 2.3.1.179, 2.3.1.85). Catalysed by fatty acid synthase, animal type: 135901498, 135909727, 135910184, 135910185, 135910195, 135916602, 135916603, 135920126, 135921635, FASN1, 139048833, 139048843, 139049280, 139049284, 139049287, 139055911; 3-oxoacyl-[acyl-carrier-protein] synthase II: 135911643.
26. 3-Oxohexadecanoyl-[acp] => (3R)-3-Hydroxypalmitoyl-[acyl-carrier protein]. (3R)-3-Hydroxypalmitoyl-[acyl-carrier protein] + NADP+ <=> 3-Oxohexadecanoyl-[acp] + NADPH + H+ (R04543, EC 2.3.1.85, 1.1.1.-). Catalysed by fatty acid synthase, animal type: 135901498, 135909727, 135910184, 135910185, 135910195, 135916602, 135916603, 135920126, 135921635, FASN1, 139048833, 139048843, 139049280, 139049284, 139049287, 139055911; carbonyl reductase 4 / 3-oxoacyl-[acyl-carrier protein] reductase beta subunit: 135907796.
27. (3R)-3-Hydroxypalmitoyl-[acyl-carrier protein] => trans-Hexadec-2-enoyl-[acp]. (3R)-3-Hydroxypalmitoyl-[acyl-carrier protein] <=> trans-Hexadec-2-enoyl-[acp] + H2O (R04544, EC 2.3.1.85, 4.2.1.-). Catalysed by fatty acid synthase, animal type: 135901498, 135909727, 135910184, 135910185, 135910195, 135916602, 135916603, 135920126, 135921635, FASN1, 139048833, 139048843, 139049280, 139049284, 139049287, 139055911; 3-hydroxyacyl-thioester dehydratase, animal type: 139047701.
28. trans-Hexadec-2-enoyl-[acp] => Hexadecanoyl-[acp]. Hexadecanoyl-[acp] + NADP+ <=> trans-Hexadec-2-enoyl-[acp] + NADPH + H+ (R04970, EC 2.3.1.85, 1.3.1.-). Catalysed by fatty acid synthase, animal type: 135901498, 135909727, 135910184, 135910185, 135910195, 135916602, 135916603, 135920126, 135921635, FASN1, 139048833, 139048843, 139049280, 139049284, 139049287, 139055911; mitochondrial enoyl-[acyl-carrier protein] reductase / trans-2-enoyl-CoA reductase: 139060065, 139060066.

beta-Oxidation (module M00087, complete in this genome)
1. Palmitoyl-CoA => trans-Hexadec-2-enoyl-CoA. Palmitoyl-CoA + FAD <=> trans-Hexadec-2-enoyl-CoA + FADH2 (R01279, EC 1.3.3.6, 1.3.8.7, 1.3.8.9). Catalysed by acyl-CoA oxidase: Acox3 (135900868), ACOX1 (139060178); acyl-CoA dehydrogenase: Mcad (135919106); very long chain acyl-CoA dehydrogenase: 135908127.
2. trans-Hexadec-2-enoyl-CoA <=> (S)-3-Hydroxyhexadecanoyl-CoA. (S)-3-Hydroxyhexadecanoyl-CoA <=> trans-Hexadec-2-enoyl-CoA + H2O (R04738, EC 4.2.1.17). Catalysed by enoyl-CoA hydratase: 135921891; enoyl-CoA hydratase / long-chain 3-hydroxyacyl-CoA dehydrogenase: Mtpalpha (135910487).
3. (S)-3-Hydroxyhexadecanoyl-CoA <=> 3-Oxopalmitoyl-CoA. (S)-3-Hydroxyhexadecanoyl-CoA + NAD+ <=> 3-Oxopalmitoyl-CoA + NADH + H+ (R04737, EC 1.1.1.211, 1.1.1.35). Catalysed by 3-hydroxyacyl-CoA dehydrogenase: 139048193; enoyl-CoA hydratase / long-chain 3-hydroxyacyl-CoA dehydrogenase: Mtpalpha.
4. 3-Oxopalmitoyl-CoA <=> Tetradecanoyl-CoA + Acetyl-CoA. Tetradecanoyl-CoA + Acetyl-CoA <=> CoA + 3-Oxopalmitoyl-CoA (R03991, EC 2.3.1.16). Catalysed by acetyl-CoA acyltransferase 2: yip2 (135912590); acetyl-CoA acyltransferase: Mtpbeta (135910488).
5. Tetradecanoyl-CoA => trans-Tetradec-2-enoyl-CoA. Tetradecanoyl-CoA + FAD <=> trans-Tetradec-2-enoyl-CoA + FADH2 (R03990, EC 1.3.3.6, 1.3.8.7, 1.3.8.9). Catalysed by acyl-CoA oxidase: Acox3, ACOX1; acyl-CoA dehydrogenase: Mcad; very long chain acyl-CoA dehydrogenase: 135908127.
6. trans-Tetradec-2-enoyl-CoA <=> (S)-3-Hydroxytetradecanoyl-CoA. (S)-3-Hydroxytetradecanoyl-CoA <=> trans-Tetradec-2-enoyl-CoA + H2O (R04740, EC 4.2.1.17). Catalysed by enoyl-CoA hydratase: 135921891; enoyl-CoA hydratase / long-chain 3-hydroxyacyl-CoA dehydrogenase: Mtpalpha.
7. (S)-3-Hydroxytetradecanoyl-CoA <=> 3-Oxotetradecanoyl-CoA. (S)-3-Hydroxytetradecanoyl-CoA + NAD+ <=> 3-Oxotetradecanoyl-CoA + NADH (R04739, EC 1.1.1.211, 1.1.1.35). Catalysed by 3-hydroxyacyl-CoA dehydrogenase: 139048193; enoyl-CoA hydratase / long-chain 3-hydroxyacyl-CoA dehydrogenase: Mtpalpha.
8. 3-Oxotetradecanoyl-CoA <=> Lauroyl-CoA + Acetyl-CoA. Lauroyl-CoA + Acetyl-CoA <=> CoA + 3-Oxotetradecanoyl-CoA (R03858, EC 2.3.1.16). Catalysed by acetyl-CoA acyltransferase 2: yip2; acetyl-CoA acyltransferase: Mtpbeta.
9. Lauroyl-CoA => 2-trans-Dodecenoyl-CoA. Lauroyl-CoA + FAD <=> 2-trans-Dodecenoyl-CoA + FADH2 (R03857, EC 1.3.3.6, 1.3.8.7). Catalysed by acyl-CoA oxidase: Acox3, ACOX1; acyl-CoA dehydrogenase: Mcad.
10. 2-trans-Dodecenoyl-CoA <=> (S)-3-Hydroxydodecanoyl-CoA. (S)-3-Hydroxydodecanoyl-CoA <=> 2-trans-Dodecenoyl-CoA + H2O (R04170, EC 4.2.1.17). Catalysed by enoyl-CoA hydratase: 135921891; enoyl-CoA hydratase / long-chain 3-hydroxyacyl-CoA dehydrogenase: Mtpalpha.
11. (S)-3-Hydroxydodecanoyl-CoA <=> 3-Oxododecanoyl-CoA. (S)-3-Hydroxydodecanoyl-CoA + NAD+ <=> 3-Oxododecanoyl-CoA + NADH + H+ (R04741, EC 1.1.1.211, 1.1.1.35). Catalysed by 3-hydroxyacyl-CoA dehydrogenase: 139048193; enoyl-CoA hydratase / long-chain 3-hydroxyacyl-CoA dehydrogenase: Mtpalpha.
12. 3-Oxododecanoyl-CoA <=> Decanoyl-CoA + Acetyl-CoA. Decanoyl-CoA + Acetyl-CoA <=> CoA + 3-Oxododecanoyl-CoA (R04742, EC 2.3.1.16). Catalysed by acetyl-CoA acyltransferase 2: yip2; acetyl-CoA acyltransferase: Mtpbeta.
13. Decanoyl-CoA => trans-Dec-2-enoyl-CoA. Decanoyl-CoA + FAD <=> trans-Dec-2-enoyl-CoA + FADH2 (R04754, EC 1.3.3.6, 1.3.8.7). Catalysed by acyl-CoA oxidase: Acox3, ACOX1; acyl-CoA dehydrogenase: Mcad.
14. trans-Dec-2-enoyl-CoA <=> (S)-Hydroxydecanoyl-CoA. (S)-Hydroxydecanoyl-CoA <=> trans-Dec-2-enoyl-CoA + H2O (R04744, EC 4.2.1.17). Catalysed by enoyl-CoA hydratase: 135921891; enoyl-CoA hydratase / long-chain 3-hydroxyacyl-CoA dehydrogenase: Mtpalpha.
15. (S)-Hydroxydecanoyl-CoA <=> 3-Oxodecanoyl-CoA. (S)-Hydroxydecanoyl-CoA + NAD+ <=> 3-Oxodecanoyl-CoA + NADH + H+ (R04743, EC 1.1.1.211, 1.1.1.35). Catalysed by 3-hydroxyacyl-CoA dehydrogenase: 139048193; enoyl-CoA hydratase / long-chain 3-hydroxyacyl-CoA dehydrogenase: Mtpalpha.
16. 3-Oxodecanoyl-CoA <=> Octanoyl-CoA + Acetyl-CoA. Octanoyl-CoA + Acetyl-CoA <=> CoA + 3-Oxodecanoyl-CoA (R03778, EC 2.3.1.16). Catalysed by acetyl-CoA acyltransferase 2: yip2; acetyl-CoA acyltransferase: Mtpbeta.
17. Octanoyl-CoA => trans-Oct-2-enoyl-CoA. Octanoyl-CoA + FAD <=> trans-Oct-2-enoyl-CoA + FADH2 (R03777, EC 1.3.3.6, 1.3.8.7). Catalysed by acyl-CoA oxidase: Acox3, ACOX1; acyl-CoA dehydrogenase: Mcad.
18. trans-Oct-2-enoyl-CoA <=> (S)-3-Hydroxyoctanoyl-CoA. (S)-3-Hydroxyoctanoyl-CoA <=> trans-Oct-2-enoyl-CoA + H2O (R04746, EC 4.2.1.17). Catalysed by enoyl-CoA hydratase: 135921891; enoyl-CoA hydratase / long-chain 3-hydroxyacyl-CoA dehydrogenase: Mtpalpha.
19. (S)-3-Hydroxyoctanoyl-CoA <=> 3-Oxooctanoyl-CoA. (S)-3-Hydroxyoctanoyl-CoA + NAD+ <=> 3-Oxooctanoyl-CoA + NADH + H+ (R04745, EC 1.1.1.211, 1.1.1.35). Catalysed by 3-hydroxyacyl-CoA dehydrogenase: 139048193; enoyl-CoA hydratase / long-chain 3-hydroxyacyl-CoA dehydrogenase: Mtpalpha.
20. 3-Oxooctanoyl-CoA <=> Hexanoyl-CoA + Acetyl-CoA. Hexanoyl-CoA + Acetyl-CoA <=> CoA + 3-Oxooctanoyl-CoA (R04747, EC 2.3.1.16). Catalysed by acetyl-CoA acyltransferase 2: yip2; acetyl-CoA acyltransferase: Mtpbeta.
21. Hexanoyl-CoA => trans-Hex-2-enoyl-CoA. Hexanoyl-CoA + FAD <=> trans-Hex-2-enoyl-CoA + FADH2 (R04751, EC 1.3.3.6, 1.3.8.1, 1.3.8.7). Catalysed by acyl-CoA oxidase: Acox3, ACOX1; butyryl-CoA dehydrogenase: Arc42 (135904621); acyl-CoA dehydrogenase: Mcad.
22. trans-Hex-2-enoyl-CoA <=> (S)-Hydroxyhexanoyl-CoA. (S)-Hydroxyhexanoyl-CoA <=> trans-Hex-2-enoyl-CoA + H2O (R04749, EC 4.2.1.17). Catalysed by enoyl-CoA hydratase: 135921891; enoyl-CoA hydratase / long-chain 3-hydroxyacyl-CoA dehydrogenase: Mtpalpha.
23. (S)-Hydroxyhexanoyl-CoA <=> 3-Oxohexanoyl-CoA. (S)-Hydroxyhexanoyl-CoA + NAD+ <=> 3-Oxohexanoyl-CoA + NADH + H+ (R04748, EC 1.1.1.211, 1.1.1.35). Catalysed by 3-hydroxyacyl-CoA dehydrogenase: 139048193; enoyl-CoA hydratase / long-chain 3-hydroxyacyl-CoA dehydrogenase: Mtpalpha.
24. 3-Oxohexanoyl-CoA <=> Butanoyl-CoA + Acetyl-CoA. Acetyl-CoA + Butanoyl-CoA <=> CoA + 3-Oxohexanoyl-CoA (R01177, EC 2.3.1.16, 2.3.1.9). Catalysed by acetyl-CoA C-acetyltransferase: 135897484, 135917245, 135917277; acetyl-CoA acyltransferase 2: yip2; acetyl-CoA acyltransferase: Mtpbeta.
25. Butanoyl-CoA <=> Crotonoyl-CoA. Butanoyl-CoA + FAD <=> FADH2 + Crotonoyl-CoA (R01175, EC 1.3.3.6, 1.3.8.1, 1.3.8.7). Catalysed by acyl-CoA oxidase: Acox3, ACOX1; butyryl-CoA dehydrogenase: Arc42; acyl-CoA dehydrogenase: Mcad.
26. Crotonoyl-CoA <=> (S)-3-Hydroxybutanoyl-CoA. (S)-3-Hydroxybutanoyl-CoA <=> Crotonoyl-CoA + H2O (R03026, EC 4.2.1.17). Catalysed by enoyl-CoA hydratase: 135921891; enoyl-CoA hydratase / long-chain 3-hydroxyacyl-CoA dehydrogenase: Mtpalpha.
